Cyanoamino acid metabolism in Bacteroides stercoris
Subsystem of 46506.2062 (emmamglass/PATHGENN), a genome-scale metabolic model of Bacteroides stercoris. It holds 3 reactions and 12 genes.
The model file names no subsystems; reactions are grouped by the subsystem or pathway that their identifiers have in BiGG, VMH, KEGG or MetaCyc, so a group may be only a fragment of its pathway.
Gene identifiers with a prefix, such as bun:Bun01g_36040, appear to be sequence matches in KEGG and can belong to other species.

reaction | equation | compartment | EC | gene rule | PMID
(R)-Prunasin beta-D-glucohydrolase | H2O + (R)-Prunasin <-> Mandelonitrile + ALPHA-D-GLUCOSE | cytosol | 3.2.1.118 | bun:Bun01g_36040 or bfs:BF9343_2818 or lpk:LACPI_0678 or bfb:VU15_17150 or btho:Btheta7330_04370 or bun:Bun01g_04130 or bis:DXK01_002960 or bis:DXK01_012955 or bun:Bun01g_16400 or fnk:E1750_16920 or bvu:BVU_1162 | -
amygdalin beta-glucosidase | (R)-Prunasin + ALPHA-D-GLUCOSE <-> (R)-Amygdalin + H2O | cytosol | 3.2.1.117 | bun:Bun01g_36040 or bfs:BF9343_2818 or lpk:LACPI_0678 or bfb:VU15_17150 or btho:Btheta7330_04370 or bun:Bun01g_04130 or bis:DXK01_002960 or bis:DXK01_012955 or bun:Bun01g_16400 or fnk:E1750_16920 or bvu:BVU_1162 | -
(5-Glutamyl)-peptide:amino-acid 5-glutamyltransferase | L-3-Cyanoalanine + L-Glutamate <-> gamma-Glutamyl-beta-cyanoalanine + H2O | cytosol | 2.3.2.2 | hpaz:K756_11830 | -